Metabolic pathways - Saxibacter everestensis (part 3 of 7)
KEGG pathway sevr01100
Organism: Saxibacter everestensis (Prokaryotes > Bacteria > Actinomycetota > Saxibacter)
The steps and any description are KEGG's general ones. This genome's genes are matched to them by orthology.

[Tetrahydrofolate biosynthesis, GTP => THF (module M00126, partly present)]
(2) Formamidopyrimidine nucleoside triphosphate <=> 2,5-Diaminopyrimidine nucleoside triphosphate. Formamidopyrimidine nucleoside triphosphate + H2O <=> 2,5-Diaminopyrimidine nucleoside triphosphate + Formate (R05046, EC 3.5.4.16). Catalysed by GTP cyclohydrolase IA: folE.
(3) 2,5-Diaminopyrimidine nucleoside triphosphate <=> 2,5-Diamino-6-(5'-triphosphoryl-3',4'-trihydroxy-2'-oxopentyl)-amino-4-oxopyrimidine (R05048, EC 3.5.4.16). Catalysed by GTP cyclohydrolase IA: folE.
(4) 2,5-Diamino-6-(5'-triphosphoryl-3',4'-trihydroxy-2'-oxopentyl)-amino-4-oxopyrimidine <=> 7,8-Dihydroneopterin 3'-triphosphate. 7,8-Dihydroneopterin 3'-triphosphate + H2O <=> 2,5-Diamino-6-(5'-triphosphoryl-3',4'-trihydroxy-2'-oxopentyl)-amino-4-oxopyrimidine (R04639, EC 3.5.4.16). Catalysed by GTP cyclohydrolase IA: folE.
(5) 7,8-Dihydroneopterin 3'-triphosphate <=> Dihydroneopterin phosphate. Reaction R04638. No gene is listed for this step.
(6) Dihydroneopterin phosphate <=> 7,8-Dihydroneopterin. Reaction R04621. No gene is listed for this step.
(7) 7,8-Dihydroneopterin <=> 6-(Hydroxymethyl)-7,8-dihydropterin. 7,8-Dihydroneopterin <=> Glycolaldehyde + 6-(Hydroxymethyl)-7,8-dihydropterin (R03504, EC 4.1.2.25). Catalysed by 7,8-dihydroneopterin aldolase/epimerase/oxygenase: folB (LWF01_12905).
(8) 6-(Hydroxymethyl)-7,8-dihydropterin <=> 6-Hydroxymethyl-7,8-dihydropterin diphosphate. ATP + 6-(Hydroxymethyl)-7,8-dihydropterin <=> AMP + 6-Hydroxymethyl-7,8-dihydropterin diphosphate (R03503, EC 2.7.6.3). Catalysed by 2-amino-4-hydroxy-6-hydroxymethyldihydropteridine diphosphokinase: folK (LWF01_12900).
(9) From the product of step 7: 6-(Hydroxymethyl)-7,8-dihydropterin <=> Dihydropteroate. 6-(Hydroxymethyl)-7,8-dihydropterin + 4-Aminobenzoate <=> Dihydropteroate + H2O (R03066, EC 2.5.1.15). Catalysed by dihydropteroate synthase: folP (LWF01_12910).
(10) From the product of step 8: 6-Hydroxymethyl-7,8-dihydropterin diphosphate <=> Dihydropteroate. 6-Hydroxymethyl-7,8-dihydropterin diphosphate + 4-Aminobenzoate <=> Diphosphate + Dihydropteroate (R03067, EC 2.5.1.15). Catalysed by dihydropteroate synthase: folP.
(11) Dihydropteroate <=> Dihydrofolate. ATP + Dihydropteroate + L-Glutamate <=> ADP + Orthophosphate + Dihydrofolate (R02237, EC 6.3.2.12, 6.3.2.17). Catalysed by dihydrofolate synthase / folylpolyglutamate synthase: LWF01_09660.
(12) Dihydrofolate <=> Tetrahydrofolate. Reaction R00936 or R00939. No gene is listed for this step.

[Heme biosynthesis, plants and bacteria, glutamate => heme (module M00121, partly present)]
(1) L-Glutamate <=> L-Glutamyl-tRNA(Glu). tRNA(Glu) + L-Glutamate + ATP <=> L-Glutamyl-tRNA(Glu) + Diphosphate + AMP (R05578, EC 6.1.1.17). Catalysed by glutamyl-tRNA synthetase: gltX (LWF01_04495).
(2) L-Glutamyl-tRNA(Glu) <=> (S)-4-Amino-5-oxopentanoate. Reaction R04109 (LWF01_12745), as in step 1 of module M00926.
(3) (S)-4-Amino-5-oxopentanoate <=> 5-Aminolevulinate. Reaction R02272 (hemL), as in step 2 of module M00926.
(4) 5-Aminolevulinate <=> Porphobilinogen. Reaction R00036 (hemB), as in step 3 of module M00926.
(5) Porphobilinogen <=> Hydroxymethylbilane. Reaction R00084 (hemC), as in step 4 of module M00926.
(6) Hydroxymethylbilane <=> Uroporphyrinogen III. Reaction R03165 (LWF01_12735), as in step 5 of module M00926.
(7) Uroporphyrinogen III <=> Coproporphyrinogen III. Reaction R03197 (hemE), as in step 6 of module M00926.
(8) Coproporphyrinogen III <=> Protoporphyrinogen IX. Reaction R03220 or R06895. No gene is listed for this step.
(9) Protoporphyrinogen IX <=> Protoporphyrin. Protoporphyrinogen IX + 3 Oxygen <=> Protoporphyrin + 3 Hydrogen peroxide (R03222, EC 1.3.3.4). Catalysed by protoporphyrinogen/coproporphyrinogen III oxidase: hemG.
(10) Protoporphyrin <=> Heme. Protoporphyrin + Fe2+ <=> Heme + 2 H+ (R00310, EC 4.98.1.1). Catalysed by protoporphyrin/coproporphyrin ferrochelatase: LWF01_06135.

[Reductive citrate cycle (Arnon-Buchanan cycle) (module M00173, partly present)]
(1) Acetyl-CoA <=> Pyruvate. Reaction R01196 or R10866. No gene is listed for this step.
(2) Pyruvate <=> Phosphoenolpyruvate. ATP + Pyruvate + H2O <=> AMP + Phosphoenolpyruvate + Orthophosphate (R00199, EC 2.7.9.2). Catalysed by pyruvate, water dikinase: LWF01_06715.
(3) Phosphoenolpyruvate <=> Oxaloacetate. Reaction R00345. No gene is listed for this step.
Alternative to steps 2-3: Pyruvate <=> Oxaloacetate. ATP + Pyruvate + HCO3- <=> ADP + Orthophosphate + Oxaloacetate (R00344, EC 6.4.1.1). Catalysed by pyruvate carboxylase: LWF01_07120.
(4) Oxaloacetate <=> (S)-Malate. Reaction R00342 (LWF01_11640), as in step 10 of module M00009.
(5) (S)-Malate <=> Fumarate. Reaction R01082 (LWF01_10970), as in step 9 of module M00009.
(6) Fumarate <=> Succinate. Reaction R02164 (LWF01_03430, sdhA, LWF01_12080, sdhC, LWF01_12070), as in step 8 of module M00009.
(7) Succinate <=> Succinyl-CoA. Reaction R00405 (sucD, sucC), as in step 7 of module M00009.
(8) Succinyl-CoA <=> 2-Oxoglutarate. Reaction R01197. No gene is listed for this step.
(9) 2-Oxoglutarate <=> Isocitrate. Reaction R00267 (LWF01_11635), as in step 3 of module M00009.
(10) Isocitrate <=> cis-Aconitate. Reaction R01900 (acnA), as in step 2 of module M00009.
(11) cis-Aconitate <=> Citrate. Reaction R01325 (acnA), as in step 2 of module M00009.
(12) Citrate <=> (3S)-Citryl-CoA. Reaction R01322. No gene is listed for this step.
(13) (3S)-Citryl-CoA <=> Oxaloacetate + Acetyl-CoA. Reaction R00354. No gene is listed for this step.

[Phenylacetate degradation, phenylaxetate => acetyl-CoA/succinyl-CoA (module M00878, partly present)]
(1) Phenylacetic acid <=> Phenylacetyl-CoA. ATP + Phenylacetic acid + CoA <=> AMP + Diphosphate + Phenylacetyl-CoA (R02539, EC 6.2.1.30). Catalysed by phenylacetate-CoA ligase: paaF (LWF01_13785).
(2) Phenylacetyl-CoA <=> 2-(1,2-Epoxy-1,2-dihydrophenyl)acetyl-CoA. Phenylacetyl-CoA + Oxygen + NADPH + H+ <=> 2-(1,2-Epoxy-1,2-dihydrophenyl)acetyl-CoA + H2O + NADP+ (R09838, EC 1.14.13.149). Catalysed by ring-1,2-phenylacetyl-CoA epoxidase subunit PaaA: paaA (LWF01_13775); ring-1,2-phenylacetyl-CoA epoxidase subunit PaaB: paaB (LWF01_13770); ring-1,2-phenylacetyl-CoA epoxidase subunit PaaC: paaC (LWF01_13765); ring-1,2-phenylacetyl-CoA epoxidase subunit PaaD: paaJ (LWF01_13760); ring-1,2-phenylacetyl-CoA epoxidase subunit PaaE: paaK (LWF01_13755).
(3) 2-(1,2-Epoxy-1,2-dihydrophenyl)acetyl-CoA <=> 2-Oxepin-2(3H)-ylideneacetyl-CoA (R09837, EC 5.3.3.18). Catalysed by 2-(1,2-epoxy-1,2-dihydrophenyl)acetyl-CoA isomerase: LWF01_15725.
(4) 2-Oxepin-2(3H)-ylideneacetyl-CoA <=> 3-Oxo-5,6-dehydrosuberyl-CoA semialdehyde. 2-Oxepin-2(3H)-ylideneacetyl-CoA + H2O <=> 3-Oxo-5,6-dehydrosuberyl-CoA semialdehyde (R09836, EC 3.3.2.12). Catalysed by oxepin-CoA hydrolase / 3-oxo-5,6-dehydrosuberyl-CoA semialdehyde dehydrogenase: paaZ (LWF01_13815).
(5) 3-Oxo-5,6-dehydrosuberyl-CoA semialdehyde <=> 3-Oxo-5,6-dehydrosuberyl-CoA. 3-Oxo-5,6-dehydrosuberyl-CoA semialdehyde + NADP+ + H2O <=> 3-Oxo-5,6-dehydrosuberyl-CoA + NADPH + H+ (R09820, EC 1.2.1.91). Catalysed by oxepin-CoA hydrolase / 3-oxo-5,6-dehydrosuberyl-CoA semialdehyde dehydrogenase: paaZ.
(6) 3-Oxo-5,6-dehydrosuberyl-CoA <=> 5-Carboxy-2-pentenoyl-CoA. 3-Oxo-5,6-dehydrosuberyl-CoA + CoA <=> 5-Carboxy-2-pentenoyl-CoA + Acetyl-CoA (R09839, EC 2.3.1.223). Catalysed by 2-(1,2-epoxy-1,2-dihydrophenyl)acetyl-CoA isomerase: LWF01_15725.
(7) 5-Carboxy-2-pentenoyl-CoA <=> (3S)-3-Hydroxyadipyl-CoA. 5-Carboxy-2-pentenoyl-CoA + H2O <=> (3S)-3-Hydroxyadipyl-CoA (R06942, EC 4.2.1.17). Catalysed by enoyl-CoA hydratase: LWF01_11845.
(8) (3S)-3-Hydroxyadipyl-CoA <=> 3-Oxoadipyl-CoA. (3S)-3-Hydroxyadipyl-CoA + NAD+ <=> 3-Oxoadipyl-CoA + NADH + H+ (R06941, EC 1.1.1.157). Catalysed by 3-hydroxybutyryl-CoA dehydrogenase: LWF01_07130, LWF01_09995, LWF01_13820, LWF01_18495.
(9) 3-Oxoadipyl-CoA <=> Succinyl-CoA. Succinyl-CoA + Acetyl-CoA <=> CoA + 3-Oxoadipyl-CoA (R00829, EC 2.3.1.16). Catalysed by acetyl-CoA acyltransferase: LWF01_06225.

[Riboflavin biosynthesis, plants and bacteria, GTP => riboflavin/FMN/FAD (module M00125, partly present)]
(1) GTP <=> 2,5-Diamino-6-(5-phospho-D-ribosylamino)pyrimidin-4(3H)-one. GTP + 4 H2O <=> Formate + 2,5-Diamino-6-(5-phospho-D-ribosylamino)pyrimidin-4(3H)-one + 2 Orthophosphate (R00425, EC 3.5.4.25). Catalysed by 3,4-dihydroxy 2-butanone 4-phosphate synthase / GTP cyclohydrolase II: ribB (LWF01_06635).
(2) 2,5-Diamino-6-(5-phospho-D-ribosylamino)pyrimidin-4(3H)-one <=> 5-Amino-6-(5'-phosphoribosylamino)uracil. 2,5-Diamino-6-(5-phospho-D-ribosylamino)pyrimidin-4(3H)-one + H2O <=> 5-Amino-6-(5'-phosphoribosylamino)uracil + Ammonia (R03459, EC 3.5.4.26). Catalysed by diaminohydroxyphosphoribosylaminopyrimidine deaminase / 5-amino-6-(5-phosphoribosylamino)uracil reductase: ribD (LWF01_06645).
(3) 5-Amino-6-(5'-phosphoribosylamino)uracil <=> 5-Amino-6-(5'-phospho-D-ribitylamino)uracil. 5-Amino-6-(5'-phospho-D-ribitylamino)uracil + NADP+ <=> 5-Amino-6-(5'-phosphoribosylamino)uracil + NADPH + H+ (R03458, EC 1.1.1.193). Catalysed by diaminohydroxyphosphoribosylaminopyrimidine deaminase / 5-amino-6-(5-phosphoribosylamino)uracil reductase: ribD.
(4) 5-Amino-6-(5'-phospho-D-ribitylamino)uracil <=> 5-Amino-6-(1-D-ribitylamino)uracil. Reaction R07280. No gene is listed for this step.
(5) New starting compound: D-Ribulose 5-phosphate <=> L-3,4-Dihydroxybutan-2-one 4-phosphate. D-Ribulose 5-phosphate <=> L-3,4-Dihydroxybutan-2-one 4-phosphate + Formate (R07281, EC 4.1.99.12). Catalysed by 3,4-dihydroxy 2-butanone 4-phosphate synthase / GTP cyclohydrolase II: ribB.
(6) 5-Amino-6-(1-D-ribitylamino)uracil + L-3,4-Dihydroxybutan-2-one 4-phosphate <=> 6,7-Dimethyl-8-(D-ribityl)lumazine. 5-Amino-6-(1-D-ribitylamino)uracil + L-3,4-Dihydroxybutan-2-one 4-phosphate <=> 6,7-Dimethyl-8-(D-ribityl)lumazine + 2 H2O + Orthophosphate (R04457, EC 2.5.1.78). Catalysed by 6,7-dimethyl-8-ribityllumazine synthase: ribH (LWF01_06630).
(7) 6,7-Dimethyl-8-(D-ribityl)lumazine <=> Riboflavin. 2 6,7-Dimethyl-8-(D-ribityl)lumazine <=> Riboflavin + 5-Amino-6-(1-D-ribitylamino)uracil (R00066, EC 2.5.1.9). Catalysed by riboflavin synthase: LWF01_06640.
(8) Riboflavin <=> FMN. ATP + Riboflavin <=> ADP + FMN (R00549, EC 2.7.1.26). Catalysed by riboflavin kinase: LWF01_05675; riboflavin kinase / FMN adenylyltransferase: LWF01_04900.
(9) FMN <=> FAD. ATP + FMN <=> Diphosphate + FAD (R00161, EC 2.7.7.2). Catalysed by riboflavin kinase / FMN adenylyltransferase: LWF01_04900.

[Leucine degradation, leucine => acetoacetate + acetyl-CoA (module M00036, partly present)]
(1) L-Leucine <=> 4-Methyl-2-oxopentanoate. L-Leucine + 2-Oxoglutarate <=> 4-Methyl-2-oxopentanoate + L-Glutamate (R01090, EC 2.6.1.42). Catalysed by branched-chain amino acid aminotransferase: LWF01_04440.
(2) 4-Methyl-2-oxopentanoate + Enzyme N6-(lipoyl)lysine => [Dihydrolipoyllysine-residue (2-methylpropanoyl)transferase] S-(3-methylbutanoyl)dihydrolipoyllysine. 4-Methyl-2-oxopentanoate + Thiamin diphosphate <=> 3-Methyl-1-hydroxybutyl-ThPP + CO2 (R07601, EC 1.2.4.4). Catalysed by 2-oxoisovalerate dehydrogenase E1 component subunit alpha: pdhA (LWF01_13710), pdhA (LWF01_18045); 2-oxoisovalerate dehydrogenase E1 component subunit beta: LWF01_13715, LWF01_18050. Then: 3-Methyl-1-hydroxybutyl-ThPP + Enzyme N6-(lipoyl)lysine <=> [Dihydrolipoyllysine-residue (2-methylpropanoyl)transferase] S-(3-methylbutanoyl)dihydrolipoyllysine + Thiamin diphosphate (R07602, EC 1.2.4.4). Catalysed by 2-oxoisovalerate dehydrogenase E1 component subunit alpha: pdhA; 2-oxoisovalerate dehydrogenase E1 component subunit beta: LWF01_13715, LWF01_18050.
(3) [Dihydrolipoyllysine-residue (2-methylpropanoyl)transferase] S-(3-methylbutanoyl)dihydrolipoyllysine <=> 3-Methylbutanoyl-CoA + Enzyme N6-(dihydrolipoyl)lysine. 3-Methylbutanoyl-CoA + Enzyme N6-(dihydrolipoyl)lysine <=> CoA + [Dihydrolipoyllysine-residue (2-methylpropanoyl)transferase] S-(3-methylbutanoyl)dihydrolipoyllysine (R04097, EC 2.3.1.168). Catalysed by 2-oxoisovalerate dehydrogenase E2 component (dihydrolipoyl transacylase): LWF01_13720, LWF01_18055.
(4) Enzyme N6-(dihydrolipoyl)lysine <=> Enzyme N6-(lipoyl)lysine. Reaction R07618 (lpdA), as in step 6 of module M00009.
(5) From the product of step 3: 3-Methylbutanoyl-CoA <=> 3-Methylcrotonyl-CoA. 3-Methylbutanoyl-CoA + FAD <=> 3-Methylcrotonyl-CoA + FADH2 (R04095, EC 1.3.8.7). Catalysed by acyl-CoA dehydrogenase: LWF01_15710.
(6) 3-Methylcrotonyl-CoA <=> 3-Methylglutaconyl-CoA. ATP + 3-Methylcrotonyl-CoA + HCO3- <=> ADP + Orthophosphate + 3-Methylglutaconyl-CoA (R04138, EC 6.4.1.4). Catalysed by 3-methylcrotonyl-CoA carboxylase alpha subunit: LWF01_13025; 3-methylcrotonyl-CoA carboxylase beta subunit: LWF01_13030.
(7) 3-Methylglutaconyl-CoA <=> (S)-3-Hydroxy-3-methylglutaryl-CoA. Reaction R02085. No gene is listed for this step.
(8) (S)-3-Hydroxy-3-methylglutaryl-CoA <=> Acetoacetate. (S)-3-Hydroxy-3-methylglutaryl-CoA <=> Acetyl-CoA + Acetoacetate (R01360, EC 4.1.3.4). Catalysed by hydroxymethylglutaryl-CoA lyase: LWF01_00025.

[Methionine biosynthesis, aspartate => homoserine => methionine (module M00017, partly present)]
(1) L-Aspartate <=> 4-Phospho-L-aspartate. Reaction R00480 (LWF01_13385), as in step 1 of module M00016.
(2) 4-Phospho-L-aspartate <=> L-Aspartate 4-semialdehyde. Reaction R02291 (LWF01_13380), as in step 2 of module M00016.
(3) L-Aspartate 4-semialdehyde <=> L-Homoserine. Reaction R01773 (LWF01_10100), as in step 3 of module M00018. Alternatively: Reaction R01775 (LWF01_10100), as in step 3 of module M00018.
(4) L-Homoserine <=> O-Succinyl-L-homoserine. Succinyl-CoA + L-Homoserine <=> CoA + O-Succinyl-L-homoserine (R01777, EC 2.3.1.46). Catalysed by homoserine O-acetyltransferase/O-succinyltransferase: LWF01_08010.
(5) O-Succinyl-L-homoserine <=> L-Cystathionine. O-Succinyl-L-homoserine + L-Cysteine <=> L-Cystathionine + Succinate (R03260, EC 2.5.1.48). Catalysed by cystathionine gamma-synthase: LWF01_01270, LWF01_04555.
(6) From the product of step 3: L-Homoserine <=> O-Phospho-L-homoserine. Reaction R01771 (thrB), as in step 4 of module M00018.
(7) O-Phospho-L-homoserine <=> L-Cystathionine. Reaction R13363. No gene is listed for this step.
(8) L-Cystathionine <=> L-Homocysteine. Reaction R01286. No gene is listed for this step.
(9) L-Homocysteine <=> L-Methionine. 5-Methyltetrahydropteroyltri-L-glutamate + L-Homocysteine <=> Tetrahydropteroyltri-L-glutamate + L-Methionine (R04405, EC 2.1.1.14). Catalysed by 5-methyltetrahydropteroyltriglutamate--homocysteine methyltransferase: metE (LWF01_07940).

[Lysine degradation, bacteria, L-lysine => glutarate => succinate/acetyl-CoA (module M00957, partly present)]
(1) L-Lysine <=> 5-Aminopentanamide. L-Lysine + Oxygen <=> 5-Aminopentanamide + CO2 + H2O (R00449, EC 1.13.12.2). Catalysed by lysine 2-monooxygenase: LWF01_00945, LWF01_01715.
(2) 5-Aminopentanamide <=> 5-Aminopentanoate. 5-Aminopentanamide + H2O <=> 5-Aminopentanoate + Ammonia (R02273, EC 3.5.1.30). Catalysed by 5-aminopentanamidase: LWF01_02415.
(3) 5-Aminopentanoate <=> 5-Oxopentanoate. 5-Aminopentanoate + 2-Oxoglutarate <=> 5-Oxopentanoate + L-Glutamate (R02274, EC 2.6.1.48). Catalysed by 4-aminobutyrate aminotransferase / (S)-3-amino-2-methylpropionate transaminase / 5-aminovalerate transaminase: gabT (LWF01_01830).
(4) 5-Oxopentanoate <=> Glutarate. 5-Oxopentanoate + NAD+ + H2O <=> Glutarate + NADH + H+ (R02401, EC 1.2.1.20). Catalysed by succinate-semialdehyde dehydrogenase / glutarate-semialdehyde dehydrogenase: LWF01_09220, LWF01_14580, LWF01_16355, LWF01_18455.
(5) Glutarate + 2-Oxoglutarate <=> (S)-2-Hydroxyglutarate + Succinate. Reaction R12216. No gene is listed for this step.
(6) (S)-2-Hydroxyglutarate <=> 2-Oxoglutarate. (S)-2-Hydroxyglutarate + Quinone <=> 2-Oxoglutarate + Hydroquinone (R12217, EC 1.1.5.13). Catalysed by (S)-2-hydroxyglutarate dehydrogenase: lhgO (LWF01_09305).
(7) From the product of step 4: Glutarate <=> Glutaryl-CoA. Reaction R13035. No gene is listed for this step.
(8) Glutaryl-CoA <=> Crotonoyl-CoA. Glutaryl-CoA + Electron-transferring flavoprotein <=> Crotonoyl-CoA + Reduced electron-transferring flavoprotein + CO2 (R02488, EC 1.3.8.6). Catalysed by glutaryl-CoA dehydrogenase: LWF01_00890, LWF01_06195.
(9) Crotonoyl-CoA <=> (S)-3-Hydroxybutanoyl-CoA. Reaction R03026 (LWF01_11845, LWF01_03655), as in step 26 of module M00087.
(10) (S)-3-Hydroxybutanoyl-CoA <=> Acetoacetyl-CoA. Reaction R01975. No gene is listed for this step.
(11) Acetoacetyl-CoA <=> Acetyl-CoA. Reaction R00238 (LWF01_07995, LWF01_09955, LWF01_17765, LWF01_06225), as in step 28 of module M00087.

[Menaquinone biosynthesis, chorismate (+ polyprenyl-PP) => menaquinol (module M00116, partly present)]
(1) Chorismate <=> Isochorismate (R01717, EC 5.4.4.2). Catalysed by menaquinone-specific isochorismate synthase: LWF01_12575.
(2) Isochorismate <=> 2-Succinyl-5-enolpyruvyl-6-hydroxy-3-cyclohexene-1-carboxylate. Isochorismate + 2-Oxoglutarate <=> 2-Succinyl-5-enolpyruvyl-6-hydroxy-3-cyclohexene-1-carboxylate + CO2 (R08165, EC 2.2.1.9). Catalysed by 2-succinyl-5-enolpyruvyl-6-hydroxy-3-cyclohexene-1-carboxylate synthase: menD (LWF01_12615).
(3) 2-Succinyl-5-enolpyruvyl-6-hydroxy-3-cyclohexene-1-carboxylate <=> (1R,6R)-6-Hydroxy-2-succinylcyclohexa-2,4-diene-1-carboxylate. Reaction R08166. No gene is listed for this step.
(4) (1R,6R)-6-Hydroxy-2-succinylcyclohexa-2,4-diene-1-carboxylate <=> 2-Succinylbenzoate. 2-Succinylbenzoate + H2O <=> (1R,6R)-6-Hydroxy-2-succinylcyclohexa-2,4-diene-1-carboxylate (R04031, EC 4.2.1.113). Catalysed by o-succinylbenzoate synthase: menC (LWF01_12610), LWF01_12655, menC (LWF01_16150).
(5) 2-Succinylbenzoate <=> 2-Succinylbenzoyl-CoA. ATP + 2-Succinylbenzoate + CoA <=> AMP + Diphosphate + 2-Succinylbenzoyl-CoA (R04030, EC 6.2.1.26). Catalysed by o-succinylbenzoate---CoA ligase: LWF01_12665.
(6) 2-Succinylbenzoyl-CoA <=> 1,4-Dihydroxy-2-naphthoyl-CoA. 2-Succinylbenzoyl-CoA <=> 1,4-Dihydroxy-2-naphthoyl-CoA + H2O (R07263, EC 4.1.3.36). Catalysed by naphthoate synthase: LWF01_12660.
(7) 1,4-Dihydroxy-2-naphthoyl-CoA <=> 1,4-Dihydroxy-2-naphthoate. Reaction R07262. No gene is listed for this step.
(8) 1,4-Dihydroxy-2-naphthoate + all-trans-Polyprenyl diphosphate <=> Demethylmenaquinol. all-trans-Polyprenyl diphosphate + 1,4-Dihydroxy-2-naphthoate <=> Demethylmenaquinol + Diphosphate + CO2 (R10757, EC 2.5.1.74). Catalysed by 1,4-dihydroxy-2-naphthoate polyprenyltransferase: LWF01_12670.
(9) Demethylmenaquinol <=> Menaquinol. Demethylmenaquinol + S-Adenosyl-L-methionine <=> Menaquinol + S-Adenosyl-L-homocysteine (R09736, EC 2.1.1.163). Catalysed by demethylmenaquinone methyltransferase / 2-methoxy-6-polyprenyl-1,4-benzoquinol methylase: LWF01_12570.

[Shikimate pathway, phosphoenolpyruvate + erythrose-4P => chorismate (module M00022, partly present)]
(1) Phosphoenolpyruvate + D-Erythrose 4-phosphate <=> 2-Dehydro-3-deoxy-D-arabino-heptonate 7-phosphate. Phosphoenolpyruvate + D-Erythrose 4-phosphate + H2O <=> 2-Dehydro-3-deoxy-D-arabino-heptonate 7-phosphate + Orthophosphate (R01826, EC 2.5.1.54). Catalysed by 3-deoxy-7-phosphoheptulonate synthase: LWF01_05810.
(2) 2-Dehydro-3-deoxy-D-arabino-heptonate 7-phosphate <=> 3-Dehydroquinate. 2-Dehydro-3-deoxy-D-arabino-heptonate 7-phosphate <=> 3-Dehydroquinate + Orthophosphate (R03083, EC 4.2.3.4). Catalysed by 3-dehydroquinate synthase: aroB (LWF01_08690).
(3) 3-Dehydroquinate <=> 3-Dehydroshikimate. 3-Dehydroquinate <=> 3-Dehydroshikimate + H2O (R03084, EC 4.2.1.10). Catalysed by 3-dehydroquinate dehydratase II: LWF01_08680.
(4) 3-Dehydroshikimate <=> Shikimate. Reaction R02413. No gene is listed for this step.
(5) Shikimate <=> Shikimate 3-phosphate. ATP + Shikimate <=> ADP + Shikimate 3-phosphate (R02412, EC 2.7.1.71). Catalysed by shikimate kinase: LWF01_08695.
(6) Shikimate 3-phosphate <=> 5-O-(1-Carboxyvinyl)-3-phosphoshikimate. Phosphoenolpyruvate + Shikimate 3-phosphate <=> Orthophosphate + 5-O-(1-Carboxyvinyl)-3-phosphoshikimate (R03460, EC 2.5.1.19). Catalysed by 3-phosphoshikimate 1-carboxyvinyltransferase: aroA (LWF01_10185).
(7) 5-O-(1-Carboxyvinyl)-3-phosphoshikimate <=> Chorismate. 5-O-(1-Carboxyvinyl)-3-phosphoshikimate <=> Chorismate + Orthophosphate (R01714, EC 4.2.3.5). Catalysed by chorismate synthase: aroC (LWF01_08700).

[Tryptophan biosynthesis, chorismate => tryptophan (module M00023, partly present)]
(1) Chorismate <=> Anthranilate. Chorismate + Ammonia <=> Anthranilate + Pyruvate + H2O (R00985, EC 4.1.3.27). Catalysed by anthranilate synthase component I: LWF01_08535. Alternatively: Chorismate + L-Glutamine <=> Anthranilate + Pyruvate + L-Glutamate (R00986, EC 4.1.3.27). Catalysed by anthranilate synthase component I: LWF01_08535.
(2) Anthranilate <=> N-(5-Phospho-D-ribosyl)anthranilate. N-(5-Phospho-D-ribosyl)anthranilate + Diphosphate <=> Anthranilate + 5-Phospho-alpha-D-ribose 1-diphosphate (R01073, EC 2.4.2.18). Catalysed by anthranilate phosphoribosyltransferase: trpD (LWF01_07050).
(3) N-(5-Phospho-D-ribosyl)anthranilate <=> 1-(2-Carboxyphenylamino)-1-deoxy-D-ribulose 5-phosphate (R03509, EC 5.3.1.24). Catalysed by phosphoribosyl isomerase A: priA.
(4) 1-(2-Carboxyphenylamino)-1-deoxy-D-ribulose 5-phosphate <=> Indoleglycerol phosphate. 1-(2-Carboxyphenylamino)-1-deoxy-D-ribulose 5-phosphate <=> Indoleglycerol phosphate + CO2 + H2O (R03508, EC 4.1.1.48). Catalysed by indole-3-glycerol phosphate synthase: trpC (LWF01_08520).
(5) Indoleglycerol phosphate <=> L-Tryptophan. L-Serine + Indoleglycerol phosphate <=> L-Tryptophan + D-Glyceraldehyde 3-phosphate + H2O (R02722, EC 4.2.1.20). Catalysed by tryptophan synthase alpha chain: trpA (LWF01_08510); tryptophan synthase beta chain: trpB (LWF01_08515).

[De novo pyrimidine biosynthesis, glutamine (+ PRPP) => UMP (module M00051, partly present)]
(1) L-Glutamine <=> Carbamoyl phosphate. 2 ATP + L-Glutamine + HCO3- + H2O <=> 2 ADP + Orthophosphate + L-Glutamate + Carbamoyl phosphate (R00575, EC 6.3.5.5). Catalysed by carbamoyl-phosphate synthase large subunit: carB (LWF01_08640); carbamoyl-phosphate synthase small subunit: carA (LWF01_08645).
(2) Carbamoyl phosphate <=> N-Carbamoyl-L-aspartate. Carbamoyl phosphate + L-Aspartate <=> Orthophosphate + N-Carbamoyl-L-aspartate (R01397, EC 2.1.3.2). Catalysed by aspartate carbamoyltransferase catalytic subunit: LWF01_08660.
(3) N-Carbamoyl-L-aspartate <=> (S)-Dihydroorotate. (S)-Dihydroorotate + H2O <=> N-Carbamoyl-L-aspartate (R01993, EC 3.5.2.3). Catalysed by dihydroorotase: LWF01_08655.
(4) (S)-Dihydroorotate <=> Orotate. (S)-Dihydroorotate + Quinone <=> Orotate + Hydroquinone (R01868, EC 1.3.5.2). Catalysed by dihydroorotate dehydrogenase: LWF01_06980.
(5) Orotate + 5-Phospho-alpha-D-ribose 1-diphosphate <=> Orotidine 5'-phosphate. Orotidine 5'-phosphate + Diphosphate <=> Orotate + 5-Phospho-alpha-D-ribose 1-diphosphate (R01870, EC 2.4.2.10). Catalysed by orotate phosphoribosyltransferase: pyrE (LWF01_00200).
(6) Orotidine 5'-phosphate <=> UMP. Orotidine 5'-phosphate <=> UMP + CO2 (R00965, EC 4.1.1.23). Catalysed by orotidine-5'-phosphate decarboxylase: pyrF (LWF01_08635).

[Trehalose biosynthesis, D-glucose-1P => trehalose (module M00565, partly present)]
(1) D-Glucose 1-phosphate <=> ADP-glucose. ATP + D-Glucose 1-phosphate <=> Diphosphate + ADP-glucose (R00948, EC 2.7.7.27). Catalysed by glucose-1-phosphate adenylyltransferase: glgC (LWF01_06835).
(2) ADP-glucose <=> Amylose. Reaction R02421. No gene is listed for this step.
(3) Amylose <=> Starch (R02110, EC 2.4.1.18). Catalysed by 1,4-alpha-glucan branching enzyme: glgB (LWF01_14100).
(4) Starch <=> Maltodextrin. Starch + n H2O <=> (n+1) Maltodextrin (R11261, EC 3.2.1.68). Catalysed by isoamylase: glgX (LWF01_14080).
(5) Maltodextrin <=> 1-alpha-D-[(1->4)-alpha-D-Glucosyl](n-1)-alpha-D-glucopyranoside (R01824, EC 5.4.99.15). Catalysed by (1->4)-alpha-D-glucan 1-alpha-D-glucosylmutase: treY (LWF01_14085).
(6) 1-alpha-D-[(1->4)-alpha-D-Glucosyl](n-1)-alpha-D-glucopyranoside <=> alpha,alpha-Trehalose. 1-alpha-D-[(1->4)-alpha-D-Glucosyl](n-1)-alpha-D-glucopyranoside + H2O <=> alpha,alpha-Trehalose + Maltodextrin (R11256, EC 3.2.1.141). Catalysed by maltooligosyltrehalose trehalohydrolase: treZ (LWF01_14090).

[NAD biosynthesis, tryptophan => quinolinate => NAD (module M00912, partly present)]
(1) L-Tryptophan <=> L-Formylkynurenine. L-Tryptophan + Oxygen <=> L-Formylkynurenine (R00678, EC 1.13.11.11). Catalysed by tryptophan 2,3-dioxygenase: kynA (LWF01_03385).
(2) L-Formylkynurenine <=> L-Kynurenine. Reaction R01959. No gene is listed for this step.
(3) L-Kynurenine <=> 3-Hydroxy-L-kynurenine. Reaction R01960. No gene is listed for this step.
(4) 3-Hydroxy-L-kynurenine <=> 3-Hydroxyanthranilate. 3-Hydroxy-L-kynurenine + H2O <=> 3-Hydroxyanthranilate + L-Alanine (R02668, EC 3.7.1.3). Catalysed by kynureninase: kynU (LWF01_03390).
(5) 3-Hydroxyanthranilate <=> 2-Amino-3-carboxymuconate semialdehyde. Reaction R02665. No gene is listed for this step.
(6) 2-Amino-3-carboxymuconate semialdehyde <=> Quinolinate. Quinolinate + H2O <=> 2-Amino-3-carboxymuconate semialdehyde (R04293). Non-enzymatic.
(7) Quinolinate <=> Nicotinate D-ribonucleotide. Reaction R03348 (nadC), as in step 3 of module M00115.
(8) Nicotinate D-ribonucleotide <=> Deamino-NAD+. Reaction R03005 (nadD), as in step 4 of module M00115.
(9) Deamino-NAD+ <=> NAD+. Reaction R00189 (nadE), as in step 5 of module M00115.

[Thiamine biosynthesis, prokaryotes, AIR (+ DXP/glycine) => TMP/TPP (module M00895, partly present)]
(1) Sulfur-carrier protein <=> Adenylyl-[sulfur-carrier protein]. Reaction R07459. No gene is listed for this step.
(2) Adenylyl-[sulfur-carrier protein] <=> Thiocarboxy-[sulfur-carrier protein]. Reaction R07461. No gene is listed for this step.
(3) New starting compound: Glycine <=> Iminoglycine. Glycine + Oxygen <=> Iminoglycine + Hydrogen peroxide (R07463, EC 1.4.3.19). Catalysed by glycine oxidase: thiO (LWF01_09770).
(4) 1-Deoxy-D-xylulose 5-phosphate + Iminoglycine + Thiocarboxy-[sulfur-carrier protein] <=> 2-[(2R,5Z)-2-Carboxy-4-methylthiazol-5(2H)-ylidene]ethyl phosphate. 1-Deoxy-D-xylulose 5-phosphate + Iminoglycine + Thiocarboxy-[sulfur-carrier protein] <=> 2-[(2R,5Z)-2-Carboxy-4-methylthiazol-5(2H)-ylidene]ethyl phosphate + Sulfur-carrier protein + 2 H2O (R10247, EC 2.8.1.10). Catalysed by thiazole synthase: LWF01_09780.
(5) 2-[(2R,5Z)-2-Carboxy-4-methylthiazol-5(2H)-ylidene]ethyl phosphate <=> 2-(2-Carboxy-4-methylthiazol-5-yl)ethyl phosphate. Reaction R09977. No gene is listed for this step.
(6) New starting compound: Aminoimidazole ribotide <=> 4-Amino-2-methyl-5-(phosphooxymethyl)pyrimidine. Reaction R03472. No gene is listed for this step.
(7) 4-Amino-2-methyl-5-(phosphooxymethyl)pyrimidine <=> 4-Amino-5-hydroxymethyl-2-methylpyrimidine diphosphate. ATP + 4-Amino-2-methyl-5-(phosphooxymethyl)pyrimidine <=> ADP + 4-Amino-5-hydroxymethyl-2-methylpyrimidine diphosphate (R04509, EC 2.7.4.7). Catalysed by hydroxymethylpyrimidine/phosphomethylpyrimidine kinase: thiD (LWF01_09755).
(8) 4-Amino-5-hydroxymethyl-2-methylpyrimidine diphosphate + 2-(2-Carboxy-4-methylthiazol-5-yl)ethyl phosphate <=> Thiamin monophosphate. 4-Amino-5-hydroxymethyl-2-methylpyrimidine diphosphate + 2-(2-Carboxy-4-methylthiazol-5-yl)ethyl phosphate <=> Thiamin monophosphate + Diphosphate + CO2 (R10712, EC 2.5.1.3). Catalysed by thiamine-phosphate pyrophosphorylase: thiE (LWF01_09765).
(9) Thiamin monophosphate <=> Thiamin diphosphate. ATP + Thiamin monophosphate <=> ADP + Thiamin diphosphate (R00617, EC 2.7.4.16). Catalysed by thiamine-monophosphate kinase: LWF01_04570.

[Pyrimidine degradation, uracil => beta-alanine, thymine => 3-aminoisobutanoate (module M00046, partly present)]
(1) Uracil <=> 5,6-Dihydrouracil. Reaction R00978 or R00977. No gene is listed for this step.
(2) 5,6-Dihydrouracil <=> 3-Ureidopropionate. 5,6-Dihydrouracil + H2O <=> 3-Ureidopropionate (R02269, EC 3.5.2.2). Catalysed by dihydropyrimidinase: LWF01_16130.
(3) 3-Ureidopropionate <=> beta-Alanine. 3-Ureidopropionate + H2O <=> beta-Alanine + CO2 + Ammonia (R00905, EC 3.5.1.6). Catalysed by beta-ureidopropionase / N-carbamoyl-L-amino-acid hydrolase: LWF01_05430, LWF01_13515, LWF01_16390.
(4) New starting compound: Thymine <=> (R)-5,6-Dihydrothymine. Reaction R01415 or R11026. No gene is listed for this step.
(5) (R)-5,6-Dihydrothymine <=> (R)-3-Ureidoisobutyrate. (R)-5,6-Dihydrothymine + H2O <=> (R)-3-Ureidoisobutyrate (R03055, EC 3.5.2.2). Catalysed by dihydropyrimidinase: LWF01_16130.
(6) (R)-3-Ureidoisobutyrate <=> (R)-3-Amino-2-methylpropanoate. (R)-3-Ureidoisobutyrate + H2O <=> (R)-3-Amino-2-methylpropanoate + CO2 + Ammonia (R04666, EC 3.5.1.6). Catalysed by beta-ureidopropionase / N-carbamoyl-L-amino-acid hydrolase: LWF01_05430, LWF01_13515, LWF01_16390.

[ADP-LDmanHep biosynthesis, sedoheptulose-7P => ADP-LDmanHep (module M00064, partly present)]
(1) Sedoheptulose 7-phosphate <=> D-glycero-beta-D-manno-Heptose 7-phosphate (R05645, EC 5.3.1.28). Catalysed by D-sedoheptulose 7-phosphate isomerase: LWF01_00425.
(2) D-glycero-beta-D-manno-Heptose 7-phosphate <=> D-glycero-beta-D-manno-Heptose 1,7-bisphosphate. ATP + D-glycero-beta-D-manno-Heptose 7-phosphate <=> ADP + D-glycero-beta-D-manno-Heptose 1,7-bisphosphate (R05646, EC 2.7.1.167). Catalysed by D-beta-D-heptose 7-phosphate kinase / D-beta-D-heptose 1-phosphate adenosyltransferase: LWF01_00430, rfaE2 (LWF01_00450).
(3) D-glycero-beta-D-manno-Heptose 1,7-bisphosphate <=> D-glycero-beta-D-manno-Heptose 1-phosphate. D-glycero-beta-D-manno-Heptose 1,7-bisphosphate + H2O <=> D-glycero-beta-D-manno-Heptose 1-phosphate + Orthophosphate (R05647, EC 3.1.3.82). Catalysed by D-glycero-D-manno-heptose 1,7-bisphosphate phosphatase: LWF01_00405.
(4) D-glycero-beta-D-manno-Heptose 1-phosphate <=> ADP-D-glycero-beta-D-manno-heptose. ATP + D-glycero-beta-D-manno-Heptose 1-phosphate <=> Diphosphate + ADP-D-glycero-beta-D-manno-heptose (R05644, EC 2.7.7.70). Catalysed by D-beta-D-heptose 7-phosphate kinase / D-beta-D-heptose 1-phosphate adenosyltransferase: LWF01_00430, rfaE2.
(5) ADP-D-glycero-beta-D-manno-heptose <=> ADP-L-glycero-beta-D-manno-heptose. Reaction R05176. No gene is listed for this step.

[Pyridoxal phosphate biosynthesis, erythrose-4P => pyridoxal-P (module M00124, partly present)]
(1) D-Erythrose 4-phosphate <=> 4-Phospho-D-erythronate. Reaction R01825. No gene is listed for this step.
(2) 4-Phospho-D-erythronate <=> 2-Oxo-3-hydroxy-4-phosphobutanoate. Reaction R04210. No gene is listed for this step.
